Organism: Mus musculus
Category: Metabolite Pathway / Metabolic
Propagated by homology from PW016093

Reactions and transport
1. PC(18:0/22:1(13Z)) + L-Serine => PS(18:0/22:1(13Z)) + Choline; catalysed by Phosphatidylserine synthase 1 (Ptdss1); EC 2.7.8.-
2. Transport: PS(18:0/22:1(13Z)) [Endoplasmic Reticulum Membrane] => PS(18:0/22:1(13Z)) [Mitochondrial Inner Membrane]
3. PS(18:0/22:1(13Z)) => PE(18:0/22:1(13Z)) + Carbon dioxide; catalysed by Phosphatidylserine decarboxylase proenzyme, mitochondrial (Pisd)
4. Transport: PE(18:0/22:1(13Z)) [Endoplasmic Reticulum Membrane] => PE(18:0/22:1(13Z)) [Mitochondrial Inner Membrane]
5. Ethanolamine + Adenosine triphosphate => Adenosine diphosphate + Hydrogen Ion + O-Phosphoethanolamine; catalysed by Choline kinase alpha (Chka); EC 2.7.1.82
6. Cytidine triphosphate + O-Phosphoethanolamine => CDP-Ethanolamine + Pyrophosphate; catalysed by Ethanolamine-phosphate cytidylyltransferase (Pcyt2); EC 2.7.7.14
7. DG(18:0/22:1(13Z)/0:0) + CDP-Ethanolamine => Cytidine monophosphate + PE(18:0/22:1(13Z)); catalysed by Choline/ethanolaminephosphotransferase 1 (Cept1)

Linked pathways
Phosphatidylcholine Biosynthesis via PC(18:0/22:1(13Z))

Proteins
Phosphatidylserine synthase 1 (Ptdss1, Q99LH2); Ethanolamine-phosphate cytidylyltransferase (Pcyt2, Q922E4); Choline kinase alpha (Chka, O54804); Choline/ethanolaminephosphotransferase 1 (Cept1, Q8BGS7); Phosphatidylserine decarboxylase proenzyme, mitochondrial (Pisd, Q8BSF4)

Metabolites
Adenosine diphosphate; Adenosine triphosphate; CDP-Ethanolamine; Carbon dioxide; Choline; Cytidine monophosphate; Cytidine triphosphate; DG(18:0/22:1(13Z)/0:0); Ethanolamine; Hydrogen Ion; L-Serine; O-Phosphoethanolamine; PC(18:0/22:1(13Z)); PE(18:0/22:1(13Z)); PS(18:0/22:1(13Z)); Pyrophosphate

Description
Phosphatidylethanolamines (PE) are a class of phospholipids that incorporate a phosphoric acid headgroup into a diacylglycerol backbone. They are the second most abundant phospholipid in eukaryotic cell membranes, and contrary to phosphatidylcholine, it is concentrated with phosphatidylserine in the cell membrane's inner leaflet. In the visualization, all enzymes that are dark green in colour are membrane-localized. The first pathway synthesizes phosphatidylethanolamine from ethanolamine via the Kennedy pathway. First, the cytosol-localized enzyme choline/ethanolamine kinase catalyzes the conversion of choline into phosphocholine. Second, choline-phosphate cytidylyltransferase, localized to the endoplasmic reticulum membrane, catalyzes the conversion of phosphocholine to CDP-choline. Last, choline/ethanolaminephosphotransferase catalyzes phosphatidylcholine biosynthesis from CDP-choline. It requires either magnesium or manganese ions as cofactors. Phosphatidylethanolamine is also synthesized from phosphatidylserine at the mitochondrial inner membrane by phosphatidylserine decarboxylase. Phosphatidylserine, itself, is synthesized using a base-exchange reaction with phosphatidylcholine. This reaction is catalyzed by phosphatidylserine synthase which is located in the endoplasmic reticulum membrane.

References
PMID 19468303, PMID 15489334, PMID 15161093, PMID 21183079, PMID 10432300, PMID 16141072, PMID 6862014

Pathway: Phosphatidylethanolamine Biosynthesis PE(18:0/22:1(13Z)) (SMP0071436, PW072452)